Phosphatidylethanolamine Biosynthesis PE(20:1(11Z)/22:6(4Z,7Z,10Z,13Z,16Z,19Z)) (SMP0082550, PW083568)

Organism: Bos taurus
Category: Metabolite Pathway / Metabolic
Propagated by homology from SMP0015458

Summary:
Phosphatidylethanolamines (PE) are a class of phospholipids that incorporate a phosphoric acid headgroup into a diacylglycerol backbone. They are the second most abundant phospholipid in eukaryotic cell membranes, and contrary to phosphatidylcholine, it is concentrated with phosphatidylserine in the cell membrane's inner leaflet. In the visualization, all enzymes that are dark green in colour are membrane-localized. The first pathway synthesizes phosphatidylethanolamine from ethanolamine via the Kennedy pathway. First, the cytosol-localized enzyme choline/ethanolamine kinase catalyzes the conversion of choline into phosphocholine. Second, choline-phosphate cytidylyltransferase, localized to the endoplasmic reticulum membrane, catalyzes the conversion of phosphocholine to CDP-choline. Last, choline/ethanolaminephosphotransferase catalyzes phosphatidylcholine biosynthesis from CDP-choline. It requires either magnesium or manganese ions as cofactors. Phosphatidylethanolamine is also synthesized from phosphatidylserine at the mitochondrial inner membrane by phosphatidylserine decarboxylase. Phosphatidylserine, itself, is synthesized using a base-exchange reaction with phosphatidylcholine. This reaction is catalyzed by phosphatidylserine synthase which is located in the endoplasmic reticulum membrane.

Reactions and transport:
1. PC(20:1(11Z)/22:6(4Z,7Z,10Z,13Z,16Z,19Z)) + L-Serine => Choline + PS(20:1(11Z)/22:6(4Z,7Z,10Z,13Z,16Z,19Z)); catalyst: Phosphatidylserine synthase 1 (PTDSS1); EC 2.7.8.-
2. Transport: PS(20:1(11Z)/22:6(4Z,7Z,10Z,13Z,16Z,19Z)) [Endoplasmic Reticulum Membrane] => PS(20:1(11Z)/22:6(4Z,7Z,10Z,13Z,16Z,19Z)) [Mitochondrial Inner Membrane]
3. PS(20:1(11Z)/22:6(4Z,7Z,10Z,13Z,16Z,19Z)) => PE(20:1(11Z)/22:6(4Z,7Z,10Z,13Z,16Z,19Z)) + Carbon dioxide; catalyst: Phosphatidylserine decarboxylase proenzyme, mitochondrial (PISD)
4. Transport: PE(20:1(11Z)/22:6(4Z,7Z,10Z,13Z,16Z,19Z)) [Endoplasmic Reticulum Membrane] => PE(20:1(11Z)/22:6(4Z,7Z,10Z,13Z,16Z,19Z)) [Mitochondrial Inner Membrane]
5. Ethanolamine + Adenosine triphosphate => Adenosine diphosphate + Hydrogen Ion + O-Phosphoethanolamine; catalyst: Choline kinase alpha (CHKA); EC 2.7.1.82
6. Cytidine triphosphate + O-Phosphoethanolamine => CDP-Ethanolamine + Pyrophosphate; catalyst: Ethanolamine-phosphate cytidylyltransferase (PCYT2); EC 2.7.7.14
7. CDP-Ethanolamine + DG(20:1(11Z)/22:6(4Z,7Z,10Z,13Z,16Z,19Z)/0:0) => Cytidine monophosphate + PE(20:1(11Z)/22:6(4Z,7Z,10Z,13Z,16Z,19Z)); catalyst: Ethanolaminephosphotransferase 1 (SELENOI)

Linked pathways:
Phosphatidylcholine Biosynthesis via PC(20:1(11Z)/22:6(4Z,7Z,10Z,13Z,16Z,19Z))

Proteins:
Phosphatidylserine decarboxylase proenzyme, mitochondrial (PISD, Q58DH2); Ethanolamine-phosphate cytidylyltransferase (PCYT2, Q5EA75); Choline kinase alpha (CHKA, F1MI39); Phosphatidylserine synthase 1 (PTDSS1, Q2KHY9); Ethanolaminephosphotransferase 1 (SELENOI, Q17QM4)

Metabolites:
Adenosine diphosphate; Adenosine triphosphate; CDP-Ethanolamine; Carbon dioxide; Choline; Cytidine monophosphate; Cytidine triphosphate; DG(20:1(11Z)/22:6(4Z,7Z,10Z,13Z,16Z,19Z)/0:0); Ethanolamine; Hydrogen Ion; L-Serine; O-Phosphoethanolamine; PC(20:1(11Z)/22:6(4Z,7Z,10Z,13Z,16Z,19Z)); PE(20:1(11Z)/22:6(4Z,7Z,10Z,13Z,16Z,19Z)); PS(20:1(11Z)/22:6(4Z,7Z,10Z,13Z,16Z,19Z)); Pyrophosphate

References:
PMID 19393038, PMID 16305752, PMID 6859873